A KEGG organism pathway
Organism: Deinococcus grandis (Prokaryotes > Bacteria > Deinococcota > Deinococcus) (part 7 of 8)
Genes are placed on KEGG's reference pathway by orthology. The organism may not use every step.

Further reactions:
* CTP <=> CMP. CTP + H2O <=> CMP + Diphosphate (R00515, EC 3.6.1.-). Catalysed by nucleoside triphosphate pyrophosphatase: DEGR_17280.
* CMP <=> Cytidine. CMP + H2O <=> Cytidine + Orthophosphate (R00511, EC 3.1.3.5). Catalysed by 5'-nucleotidase: DEGR_22530, DEGR_23560; 5'/3'-nucleotidase: surE; 5'-nucleotidase / UDP-sugar diphosphatase: DEGR_38030.
* Cytidine <=> Uridine. Cytidine + H2O <=> Uridine + Ammonia (R01878, EC 3.5.4.5). Catalysed by cytidine deaminase: DEGR_15530.
* Uracil <=> Pseudouridine 5'-phosphate. Uracil + D-Ribose 5-phosphate <=> Pseudouridine 5'-phosphate + H2O (R01055, EC 4.2.1.70). Catalysed by pseudouridylate synthase: psuG (DEGR_29820).
* Cytidine <=> Cytosine. Cytidine + Orthophosphate <=> Cytosine + alpha-D-Ribose 1-phosphate (R02296, EC 2.4.2.2). Catalysed by pyrimidine-nucleoside phosphorylase: DEGR_01960.
* CMP <=> Cytidine. ATP + Cytidine <=> ADP + CMP (R00513, EC 2.7.1.48). Catalysed by uridine kinase: udk (DEGR_00310).
* CMP <=> Cytidine. UTP + Cytidine <=> UDP + CMP (R00516). Catalysed by uridine kinase: udk.
* CMP <=> Cytidine. GTP + Cytidine <=> GDP + CMP (R00517, EC 2.7.1.48). Catalysed by uridine kinase: udk.
* CMP <=> Cytidine. dATP + Cytidine <=> dADP + CMP (R01548). Catalysed by uridine kinase: udk.
* CMP <=> Cytidine. dGTP + Cytidine <=> dGDP + CMP (R02091). Catalysed by uridine kinase: udk.
* CMP <=> Cytidine. dCTP + Cytidine <=> dCDP + CMP (R02371). Catalysed by uridine kinase: udk.
* CMP <=> Cytidine. dUTP + Cytidine <=> dUDP + CMP (R02372). Catalysed by uridine kinase: udk.
* CDP <=> CMP. ATP + CMP <=> ADP + CDP (R00512, EC 2.7.4.25). Catalysed by CMP/dCMP kinase: cmk (DEGR_28610).
* dUDP <=> dUMP. ATP + dUMP <=> ADP + dUDP (R02098, EC 2.7.4.9). Catalysed by dTMP kinase: tmk.
* dUMP <=> dCMP. dCMP + H2O <=> dUMP + Ammonia (R01663, EC 3.5.4.12). Catalysed by dCMP deaminase: DEGR_31950.
* L-Lysine <=> (3S)-3,6-Diaminohexanoate (R00461, EC 5.4.3.2). Catalysed by lysine 2,3-aminomutase: DEGR_23160.
* L-Serine <=> Dehydroalanine. L-Serine <=> Dehydroalanine + H2O (R00590, EC 4.3.1.17). Catalysed by L-serine dehydratase: DEGR_13260, DEGR_14540.
* L-Serine <=> 5,10-Methylenetetrahydromethanopterin. L-Serine + 5,6,7,8-Tetrahydromethanopterin <=> 5,10-Methylenetetrahydromethanopterin + Glycine + H2O (R09099, EC 2.1.2.1). Catalysed by glycine hydroxymethyltransferase: glyA.
* Chitin <=> N-Acetyl-D-glucosamine. Chitin + H2O <=> N-Acetyl-D-glucosamine + Chitin (R01206, EC 3.2.1.14). Catalysed by chitinase: DEGR_34470.
* Chitin <=> Chitobiose. Chitin + H2O <=> Chitobiose + Chitin (R02334, EC 3.2.1.14). Catalysed by chitinase: DEGR_34470.
* Chitobiose <=> N-Acetyl-D-glucosamine. Chitobiose + H2O <=> 2 N-Acetyl-D-glucosamine (R00022, EC 3.2.1.52). Catalysed by beta-N-acetylhexosaminidase: DEGR_16790, DEGR_34530; hexosaminidase: DEGR_16820.
* Uroporphyrinogen I <=> Coproporphyrinogen I. Uroporphyrinogen I <=> Coproporphyrinogen I + 4 CO2 (R04972, EC 4.1.1.37). Catalysed by uroporphyrinogen decarboxylase: hemE.
* Protoporphyrin <=> Magnesium protoporphyrin. ATP + Protoporphyrin + Magnesium cation + H2O <=> ADP + Orthophosphate + Magnesium protoporphyrin + 2 H+ (R03877, EC 6.6.1.1). Catalysed by magnesium chelatase subunit I: DEGR_24880.
* Heme <=> Heme O. Heme + H2O + trans,trans-Farnesyl diphosphate <=> Heme O + Diphosphate (R07411, EC 2.5.1.141). Catalysed by heme o synthase: ctaB (DEGR_29390).
* Heme O <=> Heme A. Heme O + H2O + 2 Acceptor <=> Heme A + 2 Reduced acceptor (R07412, EC 1.17.99.9). Catalysed by heme a synthase: DEGR_29380.
* Hydroxyproline <=> L-1-Pyrroline-3-hydroxy-5-carboxylate. Hydroxyproline + NAD+ <=> L-1-Pyrroline-3-hydroxy-5-carboxylate + NADH + H+ (R03291, EC 1.5.1.2). Catalysed by pyrroline-5-carboxylate reductase: proC.
* Hydroxyproline <=> L-1-Pyrroline-3-hydroxy-5-carboxylate. Hydroxyproline + NADP+ <=> L-1-Pyrroline-3-hydroxy-5-carboxylate + NADPH + H+ (R03293, EC 1.5.1.2). Catalysed by pyrroline-5-carboxylate reductase: proC.
* alpha-D-Ribose 1-phosphate <=> D-Ribose 5-phosphate (R01057, EC 5.4.2.2, 5.4.2.7). Catalysed by phosphoglucomutase: pgm; phosphopentomutase: deoB (DEGR_26950).
* UMP <=> UTP. UTP + H2O <=> UMP + Diphosphate (R00662, EC 3.6.1.-). Catalysed by nucleoside triphosphate pyrophosphatase: DEGR_17280.
* UMP <=> Uridine. UMP + H2O <=> Uridine + Orthophosphate (R00963, EC 3.1.3.5). Catalysed by 5'-nucleotidase: DEGR_22530, DEGR_23560; 5'/3'-nucleotidase: surE; 5'-nucleotidase / UDP-sugar diphosphatase: DEGR_38030.
* UMP <=> Uracil. UMP + Diphosphate <=> Uracil + 5-Phospho-alpha-D-ribose 1-diphosphate (R00966, EC 2.4.2.9). Catalysed by uracil phosphoribosyltransferase: upp (DEGR_16590); pyrimidine operon attenuation protein / uracil phosphoribosyltransferase: pyrR (DEGR_07360).
* UMP <=> Uridine. UTP + Uridine <=> UDP + UMP (R00967). Catalysed by uridine kinase: udk.
* UMP <=> Uridine. GTP + Uridine <=> GDP + UMP (R00968, EC 2.7.1.48). Catalysed by uridine kinase: udk.
* UMP <=> Uridine. ITP + Uridine <=> IDP + UMP (R00970). Catalysed by uridine kinase: udk.
* UMP <=> Uridine. dGTP + Uridine <=> dGDP + UMP (R01880). Catalysed by uridine kinase: udk.
* UMP <=> Uridine. dTTP + Uridine <=> dTDP + UMP (R02097). Catalysed by uridine kinase: udk.
* UMP <=> Uridine. dCTP + Uridine <=> dCDP + UMP (R02327). Catalysed by uridine kinase: udk.
* UMP <=> Uridine. dUTP + Uridine <=> dUDP + UMP (R02332). Catalysed by uridine kinase: udk.
* Riboflavin <=> FMN. FMN + H2O <=> Riboflavin + Orthophosphate (R00548, EC 3.1.3.2). Catalysed by tartrate-resistant acid phosphatase type 5: DEGR_09200.
* Thiamin diphosphate <=> Thiamin monophosphate. Thiamin diphosphate + H2O <=> Thiamin monophosphate + Orthophosphate (R00615, EC 3.6.1.-). Catalysed by ribosome biogenesis GTPase / thiamine phosphate phosphatase: DEGR_32490.
* Thiamin diphosphate <=> Thiamin triphosphate. Thiamin diphosphate + ADP <=> Thiamin triphosphate + AMP (R11319, EC 2.7.4.3). Catalysed by adenylate kinase: adk.
* Inositol 1-phosphate <=> myo-Inositol. Inositol 1-phosphate + H2O <=> myo-Inositol + Orthophosphate (R01185, EC 3.1.3.25). Catalysed by myo-inositol-1(or 4)-monophosphatase: DEGR_08840.
* Menaquinone <=> Menaquinol. Menaquinone + H+ + NADH <=> Menaquinol + NAD+ (R02964, EC 1.6.5.2). Catalysed by NAD(P)H dehydrogenase (quinone): DEGR_05750; NAD(P)H dehydrogenase (quinone): DEGR_15800.
* 2-Polyprenyl-6-methoxy-1,4-benzoquinone <=> 2-Polyprenyl-3-methyl-6-methoxy-1,4-benzoquinone. 2-Polyprenyl-6-methoxy-1,4-benzoquinone + S-Adenosyl-L-methionine <=> 2-Polyprenyl-3-methyl-6-methoxy-1,4-benzoquinone + S-Adenosyl-L-homocysteine (R08774). Catalysed by demethylmenaquinone methyltransferase / 2-methoxy-6-polyprenyl-1,4-benzoquinol methylase: menG.
* Links Ubiquinol and Ubiquinone. 2 Ubiquinol + Oxygen + 4 H+ <=> 2 Ubiquinone + 2 H2O + 4 H+ (R11325, EC 7.1.1.7). Catalysed by cytochrome bd ubiquinol oxidase subunit I: DEGR_33170; cytochrome bd ubiquinol oxidase subunit II: cydB (DEGR_33180).
* meso-2,6-Diaminoheptanedioate <=> UDP-N-acetylmuramoyl-L-alanyl-gamma-D-glutamyl-meso-2,6-diaminopimelate. ATP + UDP-N-acetylmuramoyl-L-alanyl-D-glutamate + meso-2,6-Diaminoheptanedioate <=> ADP + Orthophosphate + UDP-N-acetylmuramoyl-L-alanyl-gamma-D-glutamyl-meso-2,6-diaminopimelate (R02788, EC 6.3.2.13). Catalysed by UDP-N-acetylmuramoyl-L-alanyl-D-glutamate--2,6-diaminopimelate ligase: murE (DEGR_28990).
* UDP-N-acetylmuramoyl-L-alanyl-gamma-D-glutamyl-meso-2,6-diaminopimelate <=> UDP-N-acetylmuramoyl-L-alanyl-D-glutamyl-6-carboxy-L-lysyl-D-alanyl-D-alanine. ATP + UDP-N-acetylmuramoyl-L-alanyl-gamma-D-glutamyl-meso-2,6-diaminopimelate + D-Alanyl-D-alanine <=> ADP + Orthophosphate + UDP-N-acetylmuramoyl-L-alanyl-D-glutamyl-6-carboxy-L-lysyl-D-alanyl-D-alanine (R04617, EC 6.3.2.10). Catalysed by UDP-N-acetylmuramoyl-tripeptide--D-alanyl-D-alanine ligase: DEGR_23570.
* UDP-N-acetylmuramoyl-L-alanyl-D-glutamyl-6-carboxy-L-lysyl-D-alanyl-D-alanine <=> Undecaprenyl-diphospho-N-acetylmuramoyl-L-alanyl-D-glutamyl-meso-2,6-diaminopimeloyl-D-alanyl-D-alanine. UDP-N-acetylmuramoyl-L-alanyl-D-glutamyl-6-carboxy-L-lysyl-D-alanyl-D-alanine + di-trans,poly-cis-Undecaprenyl phosphate <=> UMP + Undecaprenyl-diphospho-N-acetylmuramoyl-L-alanyl-D-glutamyl-meso-2,6-diaminopimeloyl-D-alanyl-D-alanine (R05630, EC 2.7.8.13). Catalysed by phospho-N-acetylmuramoyl-pentapeptide-transferase: mraY (DEGR_20130).
* Undecaprenyl-diphospho-N-acetylmuramoyl-L-alanyl-D-glutamyl-meso-2,6-diaminopimeloyl-D-alanyl-D-alanine <=> Undecaprenyl-diphospho-N-acetylmuramoyl-(N-acetylglucosamine)-L-alanyl-D-glutamyl-meso-2,6-diaminopimeloyl-D-alanyl-D-alanine. Undecaprenyl-diphospho-N-acetylmuramoyl-L-alanyl-D-glutamyl-meso-2,6-diaminopimeloyl-D-alanyl-D-alanine + UDP-N-acetyl-alpha-D-glucosamine <=> Undecaprenyl-diphospho-N-acetylmuramoyl-(N-acetylglucosamine)-L-alanyl-D-glutamyl-meso-2,6-diaminopimeloyl-D-alanyl-D-alanine + UDP (R05032, EC 2.4.1.227). Catalysed by UDP-N-acetylglucosamine--N-acetylmuramyl-(pentapeptide) pyrophosphoryl-undecaprenol N-acetylglucosamine transferase: murG (DEGR_18840).
* Sucrose <=> D-Glucose + D-Fructose. Sucrose + H2O <=> D-Fructose + D-Glucose (R00801, EC 3.2.1.20). Catalysed by alpha-glucosidase: DEGR_13630, DEGR_21920, DEGR_28720.
* Sucrose <=> D-Fructose. Sucrose + Amylose <=> D-Fructose + Amylose (R01823, EC 2.4.1.4). Catalysed by amylosucrase: DEGR_05120.
* Cellobiose <=> D-Glucose. Cellobiose + H2O <=> 2 D-Glucose (R00306, EC 3.2.1.21). Catalysed by beta-glucosidase: DEGR_02530, DEGR_06460; beta-glucosidase: DEGR_02550, DEGR_29700.
* Cellodextrin <=> Cellobiose. Cellodextrin + (n-2) H2O <=> (n-2) D-Glucose + Cellobiose (R02887, EC 3.2.1.21). Catalysed by beta-glucosidase: DEGR_02530, DEGR_06460; beta-glucosidase: DEGR_02550, DEGR_29700.
* beta-D-Glucoside <=> D-Glucose. beta-D-Glucoside + H2O <=> D-Glucose + ROH (R03527, EC 3.2.1.21). Catalysed by beta-glucosidase: DEGR_02530, DEGR_06460; beta-glucosidase: DEGR_02550, DEGR_29700.
* D-Glucuronolactone <=> D-Glucarate. D-Glucuronolactone + NAD+ + 2 H2O <=> D-Glucarate + NADH + H+ (R02957, EC 1.2.1.3). Catalysed by aldehyde dehydrogenase (NAD+): putA.
* Indole-3-acetaldehyde <=> Indole-3-acetate. Indole-3-acetaldehyde + NAD+ + H2O <=> Indole-3-acetate + NADH + H+ (R02678, EC 1.2.1.3). Catalysed by aldehyde dehydrogenase (NAD+): putA.
* (Indol-3-yl)acetamide <=> Indole-3-acetate. (Indol-3-yl)acetamide + H2O <=> Indole-3-acetate + Ammonia (R03096, EC 3.5.1.4). Catalysed by amidase: DEGR_16170.
* L-Formylkynurenine <=> Formylanthranilate. L-Formylkynurenine + H2O <=> Formylanthranilate + L-Alanine (R03936, EC 3.7.1.3). Catalysed by kynureninase: kynU.
* Formylanthranilate <=> Anthranilate. Formylanthranilate + H2O <=> Formate + Anthranilate (R00988, EC 3.5.1.9). Catalysed by arylformamidase: kynB.
* Anthranilate <=> L-Kynurenine. L-Kynurenine + H2O <=> Anthranilate + L-Alanine (R00987, EC 3.7.1.3). Catalysed by kynureninase: kynU.
* 3-Hydroxyanthranilate <=> Cinnavalininate. 2 3-Hydroxyanthranilate + 4 Oxygen <=> Cinnavalininate + 2 Superoxide + 2 Hydrogen peroxide + 2 H+ (R02670, EC 1.11.1.6). Catalysed by catalase: katA.
* Nicotinate D-ribonucleotide <=> Nicotinate. Nicotinate D-ribonucleotide + Diphosphate + ADP + Orthophosphate <=> Nicotinate + 5-Phospho-alpha-D-ribose 1-diphosphate + ATP + H2O + H+ (R01724, EC 6.3.4.21). Catalysed by nicotinate phosphoribosyltransferase: DEGR_20310.
* Nicotinate D-ribonucleotide <=> Deamino-NAD+. Deamino-NAD+ + H2O <=> AMP + Nicotinate D-ribonucleotide (R03004, EC 3.6.1.22). Catalysed by NAD+ diphosphatase: nudC (DEGR_14380).
* Nicotinate D-ribonucleotide <=> Nicotinate D-ribonucleoside. Nicotinate D-ribonucleotide + H2O <=> Nicotinate D-ribonucleoside + Orthophosphate (R03346, EC 3.1.3.5). Catalysed by 5'-nucleotidase: DEGR_22530, DEGR_23560; 5'/3'-nucleotidase: surE; 5'-nucleotidase / UDP-sugar diphosphatase: DEGR_38030.
* Nicotinate D-ribonucleoside <=> Nicotinate. Nicotinate D-ribonucleoside + Orthophosphate <=> Nicotinate + alpha-D-Ribose 1-phosphate + H+ (R02295, EC 2.4.2.1). Catalysed by purine-nucleoside phosphorylase: DEGR_12120, DEGR_21090.
* NAD+ <=> Nicotinamide. NAD+ + Histone N6-acetyl-L-lysine + H2O <=> Nicotinamide + Histone-L-lysine + O-Acetyl-ADP-ribose + H+ (R10633, EC 2.3.1.286). Catalysed by NAD-dependent protein deacetylase/lipoamidase: cobB (DEGR_28300).
* NAD+ <=> Nicotinamide. NAD+ + Protein N6-acetyl-L-lysine + H2O <=> Nicotinamide + Protein lysine + O-Acetyl-ADP-ribose + H+ (R10634, EC 2.3.1.286). Catalysed by NAD-dependent protein deacetylase/lipoamidase: cobB.
* dGDP <=> dGTP. dGTP + Pyruvate <=> dGDP + Phosphoenolpyruvate (R01858, EC 2.7.1.40). Catalysed by pyruvate kinase: DEGR_00040.
* dGDP <=> dGMP. ATP + dGMP <=> ADP + dGDP (R02090, EC 2.7.4.8). Catalysed by guanylate kinase: gmk.
* dCDP <=> dCMP. ATP + dCMP <=> ADP + dCDP (R01665, EC 2.7.4.25). Catalysed by CMP/dCMP kinase: cmk.
* 4-Methyl-2-oxopentanoate <=> L-Leucine. L-Leucine + H2O + NAD+ <=> 4-Methyl-2-oxopentanoate + Ammonia + NADH + H+ (R01088, EC 1.4.1.9). Catalysed by leucine dehydrogenase: DEGR_00300.
* Links Enzyme N6-(lipoyl)lysine + 4-Methyl-2-oxopentanoate and [Dihydrolipoyllysine-residue (2-methylpropanoyl)transferase] S-(3-methylbutanoyl)dihydrolipoyllysine. 4-Methyl-2-oxopentanoate + Enzyme N6-(lipoyl)lysine <=> [Dihydrolipoyllysine-residue (2-methylpropanoyl)transferase] S-(3-methylbutanoyl)dihydrolipoyllysine + CO2 (R01702, EC 1.2.4.4). Catalysed by 2-oxoisovalerate dehydrogenase E1 component subunit alpha: DEGR_31850; 2-oxoisovalerate dehydrogenase E1 component subunit beta: DEGR_31840.
* L-Alanine <=> Pyruvate. L-Alanine + NAD+ + H2O <=> Pyruvate + Ammonia + NADH + H+ (R00396, EC 1.4.1.1). Catalysed by alanine dehydrogenase: DEGR_07430.
* L-Alanine <=> D-Alanine (R00401, EC 5.1.1.1). Catalysed by alanine racemase: alr (DEGR_18290).
* 2,3-Dihydroxytoluene <=> 2-Hydroxy-6-keto-2,4-heptadienoate. 2,3-Dihydroxytoluene + Oxygen <=> 2-Hydroxy-6-keto-2,4-heptadienoate (R04089, EC 1.13.11.2). Catalysed by catechol 2,3-dioxygenase: DEGR_08220.
* Formate <=> CO2. Formate + NAD+ <=> H+ + CO2 + NADH (R00519, EC 1.17.1.9). Catalysed by formate dehydrogenase major subunit: yjgC (DEGR_15460).
* N(omega)-Hydroxyarginine <=> Nitric oxide. 2 N(omega)-Hydroxyarginine + Reduced flavodoxin + 2 Oxygen <=> 2 L-Citrulline + 2 Nitric oxide + Oxidized flavodoxin + 2 H2O (R11713, EC 1.14.14.47). Catalysed by nitric-oxide synthase, bacterial: nos (DEGR_01200).
* 4-Guanidinobutanamide <=> 4-Guanidinobutanoate. 4-Guanidinobutanamide + H2O <=> 4-Guanidinobutanoate + Ammonia (R03180, EC 3.5.1.4). Catalysed by amidase: DEGR_16170.
* 4-Guanidinobutanoate <=> 4-Aminobutanoate. 4-Guanidinobutanoate + H2O <=> 4-Aminobutanoate + Urea (R01990, EC 3.5.3.7). Catalysed by guanidinobutyrase: DEGR_14500.
* L-Arginine <=> N(omega)-Hydroxyarginine. 2 L-Arginine + 2 Reduced flavodoxin + 2 Oxygen <=> 2 N(omega)-Hydroxyarginine + 2 Oxidized flavodoxin + 2 H2O (R11712, EC 1.14.14.47). Catalysed by nitric-oxide synthase, bacterial: nos.
* L-Citrulline <=> L-Arginine. 2 L-Arginine + 3 Reduced flavodoxin + 4 Oxygen <=> 2 L-Citrulline + 2 Nitric oxide + 3 Oxidized flavodoxin + 4 H2O (R11711, EC 1.14.14.47). Catalysed by nitric-oxide synthase, bacterial: nos.
* Indole <=> L-Tryptophan. L-Serine + Indole <=> L-Tryptophan + H2O (R00674, EC 4.2.1.20). Catalysed by tryptophan synthase alpha chain: trpA; tryptophan synthase beta chain: trpB.
* Pyridoxal phosphate <=> Pyridoxamine phosphate. Pyridoxamine phosphate + H2O + Oxygen <=> Pyridoxal phosphate + Ammonia + Hydrogen peroxide (R00277, EC 1.4.3.5). Catalysed by pyridoxamine 5'-phosphate oxidase: pdxH.
* Pyridoxamine phosphate <=> Pyridoxamine. ATP + Pyridoxamine <=> ADP + Pyridoxamine phosphate (R02493, EC 2.7.1.35). Catalysed by pyridoxine kinase: pdxY.
* D-Gluconic acid <=> D-Glucono-1,5-lactone. D-Glucono-1,5-lactone + H2O <=> D-Gluconic acid (R01519, EC 3.1.1.17). Catalysed by gluconolactonase: DEGR_02870.
* D-Gluconic acid <=> 6-Phospho-D-gluconate. ATP + D-Gluconic acid <=> ADP + 6-Phospho-D-gluconate (R01737, EC 2.7.1.12). Catalysed by gluconokinase: idnK (DEGR_19890).
* O-Phospho-L-serine <=> L-Cysteine. O-Phospho-L-serine + Hydrogen sulfide <=> L-Cysteine + Orthophosphate (R07274, EC 2.5.1.47). Catalysed by cysteine synthase: DEGR_21810.
* Thymine <=> Thymidine. Thymidine + Orthophosphate <=> Thymine + 2-Deoxy-D-ribose 1-phosphate (R01570, EC 2.4.2.2). Catalysed by pyrimidine-nucleoside phosphorylase: DEGR_01960.
* Thymidine <=> dTMP. ATP + Thymidine <=> ADP + dTMP (R01567, EC 2.7.1.21). Catalysed by thymidine kinase: tdk (DEGR_20520).
* dTTP <=> dTMP. dTTP + H2O <=> dTMP + Diphosphate (R11323, EC 3.6.1.-). Catalysed by nucleoside triphosphate pyrophosphatase: DEGR_17280.
* Thymidine <=> dTMP. dTMP + H2O <=> Thymidine + Orthophosphate (R01569, EC 3.1.3.5). Catalysed by 5'-nucleotidase: DEGR_22530, DEGR_23560; 5'/3'-nucleotidase: surE; 5'-nucleotidase / UDP-sugar diphosphatase: DEGR_38030.
* 3-Hydroxypimeloyl-CoA <=> 3-Oxopimeloyl-CoA. 3-Hydroxypimeloyl-CoA + NAD+ <=> 3-Oxopimeloyl-CoA + NADH + H+ (R05305, EC 1.1.1.35). Catalysed by 3-hydroxyacyl-CoA dehydrogenase: DEGR_12070, DEGR_22960.
* 3-Oxopimeloyl-CoA <=> Glutaryl-CoA. 3-Oxopimeloyl-CoA + CoA <=> Glutaryl-CoA + Acetyl-CoA (R05586, EC 2.3.1.16). Catalysed by acetyl-CoA acyltransferase: DEGR_12110, DEGR_22930.
* Biotin <=> Biotinyl-5'-AMP. ATP + Biotin <=> Diphosphate + Biotinyl-5'-AMP (R01074, EC 6.3.4.15). Catalysed by BirA family transcriptional regulator, biotin operon repressor / biotin---[acetyl-CoA-carboxylase] ligase: DEGR_01000.
* Biotinyl-5'-AMP <=> Holo-[carboxylase]. Biotinyl-5'-AMP + Apo-[carboxylase] <=> AMP + Holo-[carboxylase] (R05145, EC 6.3.4.15). Catalysed by BirA family transcriptional regulator, biotin operon repressor / biotin---[acetyl-CoA-carboxylase] ligase: DEGR_01000.
* Allantoate <=> (S)-Ureidoglycine. Allantoate + H2O <=> (S)-Ureidoglycine + Ammonia + CO2 (R02423, EC 3.5.3.9). Catalysed by allantoate deiminase: DEGR_33810.
* (S)-Ureidoglycine <=> (S)-Ureidoglycolate. (S)-Ureidoglycine + H2O <=> (S)-Ureidoglycolate + Ammonia (R05554, EC 3.5.3.26). Catalysed by (S)-ureidoglycine aminohydrolase: DEGR_33830.
* HCO3- <=> CO2. HCO3- + H+ <=> CO2 + H2O (R10092, EC 4.2.1.1). Catalysed by carbonic anhydrase: DEGR_00710.
* Starch <=> Dextrin. Starch <=> Dextrin + Maltose (R02112, EC 3.2.1.1, 3.2.1.133). Catalysed by alpha-amylase: DEGR_07020; cyclomaltodextrinase / maltogenic alpha-amylase / neopullulanase: DEGR_23060; maltose alpha-D-glucosyltransferase / alpha-amylase: DEGR_07120.
* Cyclomaltodextrin <=> Maltodextrin. Cyclomaltodextrin + H2O <=> Maltodextrin (R03122, EC 3.2.1.54). Catalysed by cyclomaltodextrinase / maltogenic alpha-amylase / neopullulanase: DEGR_23060.
* Maltodextrin <=> Maltose. Maltodextrin + H2O <=> Maltose (R11262, EC 3.2.1.1, 3.2.1.133). Catalysed by alpha-amylase: DEGR_07020; cyclomaltodextrinase / maltogenic alpha-amylase / neopullulanase: DEGR_23060; maltose alpha-D-glucosyltransferase / alpha-amylase: DEGR_07120.
* Maltose <=> D-Glucose. Maltose + H2O <=> 2 D-Glucose (R00028, EC 3.2.1.20). Catalysed by alpha-glucosidase: DEGR_13630, DEGR_21920, DEGR_28720.
* Maltose <=> alpha,alpha-Trehalose (R01557, EC 5.4.99.16). Catalysed by maltose alpha-D-glucosyltransferase / alpha-amylase: DEGR_07120.
* Maltose <=> D-Glucose. Amylose + n D-Glucose <=> n Maltose (R05196, EC 2.4.1.25). Catalysed by 4-alpha-glucanotransferase: DEGR_15050.
* 4a-Hydroxytetrahydrobiopterin <=> Dihydrobiopterin. 4a-Hydroxytetrahydrobiopterin <=> Dihydrobiopterin + H2O (R04734, EC 4.2.1.96). Catalysed by 4a-hydroxytetrahydrobiopterin dehydratase: DEGR_10120.
* Tetrahydrobiopterin <=> 7,8-Dihydrobiopterin. Tetrahydrobiopterin + NADP+ <=> 7,8-Dihydrobiopterin + NADPH + H+ (R11765, EC 1.5.1.3). Catalysed by dihydrofolate reductase: DEGR_31940.
* Naringenin <=> Naringenin 7-O-beta-D-glucoside. Naringenin 7-O-beta-D-glucoside + H2O <=> Naringenin + beta-D-Glucose (R13081, EC 3.2.1.21). Catalysed by beta-glucosidase: DEGR_02530, DEGR_06460; beta-glucosidase: DEGR_02550, DEGR_29700.
* (S)-4-Hydroxymandelonitrile <=> Dhurrin. Dhurrin + H2O <=> (S)-4-Hydroxymandelonitrile + beta-D-Glucose (R10035, EC 3.2.1.21). Catalysed by beta-glucosidase: DEGR_02530, DEGR_06460; beta-glucosidase: DEGR_02550, DEGR_29700.
* Reduced FMN <=> Prenylated FMNH2. Dimethylallyl phosphate + Reduced FMN <=> Prenylated FMNH2 + Orthophosphate (R11225, EC 2.5.1.129). Catalysed by flavin prenyltransferase: ubiX.
* 2-Hydroxyhepta-2,4-dienedioate <=> 2,4-Dihydroxyhept-2-enedioate. 2-Hydroxyhepta-2,4-dienedioate + H2O <=> 2,4-Dihydroxyhept-2-enedioate (R06897, EC 4.2.1.-). Catalysed by 2-oxo-hept-3-ene-1,7-dioate hydratase: DEGR_32300.
* 2-Oxohept-3-enedioate <=> 2,4-Dihydroxyhept-2-enedioate. 2-Oxohept-3-enedioate + H2O <=> 2,4-Dihydroxyhept-2-enedioate (R04132, EC 4.2.1.-). Catalysed by 2-oxo-hept-3-ene-1,7-dioate hydratase: DEGR_32300.
* Formaldehyde <=> Formate. Formaldehyde + NAD+ + H2O <=> Formate + NADH + H+ (R00604, EC 1.2.1.46). Catalysed by glutathione-independent formaldehyde dehydrogenase: fdhA-2 (DEGR_36950).
* Molybdoenzyme molybdenum cofactor <=> Guanylyl molybdenum cofactor. Molybdoenzyme molybdenum cofactor + GTP <=> Guanylyl molybdenum cofactor + Diphosphate (R11581, EC 2.7.7.77). Catalysed by molybdenum cofactor guanylyltransferase: mobA (DEGR_03240).
* Molybdoenzyme molybdenum cofactor <=> Cytidylyl molybdenum cofactor. Molybdoenzyme molybdenum cofactor + CTP <=> Cytidylyl molybdenum cofactor + Diphosphate (R11582, EC 2.7.7.76). Catalysed by molybdenum cofactor cytidylyltransferase: DEGR_27540.
* 5-Oxoproline <=> L-Glutamate. ATP + 5-Oxoproline + 2 H2O <=> ADP + Orthophosphate + L-Glutamate (R00251, EC 3.5.2.9). Catalysed by 5-oxoprolinase (ATP-hydrolysing) subunit A: DEGR_26870; 5-oxoprolinase (ATP-hydrolysing) subunit B: DEGR_26840; 5-oxoprolinase (ATP-hydrolysing) subunit C: DEGR_26850.
* Propanoate <=> Propanoyl-CoA. ATP + Propanoate + CoA <=> AMP + Diphosphate + Propanoyl-CoA (R00925, EC 6.2.1.1). Catalysed by acetyl-CoA synthetase: DEGR_26090, acsA, DEGR_30500.
* Propanoate <=> Propanoyl phosphate. ATP + Propanoate <=> ADP + Propanoyl phosphate (R01353, EC 2.7.2.1). Catalysed by acetate kinase: ackA.
* D-Tagatose 6-phosphate <=> D-Tagatose 1,6-bisphosphate. D-Tagatose 6-phosphate + ATP <=> D-Tagatose 1,6-bisphosphate + ADP (R03236, EC 2.7.1.11). Catalysed by 6-phosphofructokinase 1: DEGR_20040.
* D-Tagatose 6-phosphate <=> D-Tagatose 1,6-bisphosphate. CTP + D-Tagatose 6-phosphate <=> CDP + D-Tagatose 1,6-bisphosphate (R03237, EC 2.7.1.11). Catalysed by 6-phosphofructokinase 1: DEGR_20040.
* D-Tagatose 6-phosphate <=> D-Tagatose 1,6-bisphosphate. UTP + D-Tagatose 6-phosphate <=> UDP + D-Tagatose 1,6-bisphosphate (R03238, EC 2.7.1.11). Catalysed by 6-phosphofructokinase 1: DEGR_20040.
* D-Tagatose 6-phosphate <=> D-Tagatose 1,6-bisphosphate. ITP + D-Tagatose 6-phosphate <=> IDP + D-Tagatose 1,6-bisphosphate (R03239, EC 2.7.1.11). Catalysed by 6-phosphofructokinase 1: DEGR_20040.
* myo-Inositol 4-phosphate <=> myo-Inositol. myo-Inositol 4-phosphate + H2O <=> myo-Inositol + Orthophosphate (R01186, EC 3.1.3.25). Catalysed by myo-inositol-1(or 4)-monophosphatase: DEGR_08840.
* Agmatine <=> N-Carbamoylputrescine. Agmatine + H2O <=> N-Carbamoylputrescine + Ammonia (R01416, EC 3.5.3.12). Catalysed by agmatine deiminase: DEGR_00580.
* N-Carbamoylputrescine <=> Putrescine. N-Carbamoylputrescine + H2O <=> Putrescine + CO2 + Ammonia (R01152, EC 3.5.1.53). Catalysed by N-carbamoylputrescine amidase: DEGR_00470.
* 4-Aminobutyraldehyde <=> 4-Aminobutanoate. 4-Aminobutyraldehyde + NADP+ + H2O <=> 4-Aminobutanoate + NADPH + H+ (R01986, EC 1.2.1.3). Catalysed by aldehyde dehydrogenase (NAD+): putA.
* 4-Aminobutyraldehyde <=> 4-Aminobutanoate. 4-Aminobutyraldehyde + NAD+ + H2O <=> 4-Aminobutanoate + NADH + H+ (R02549, EC 1.2.1.3). Catalysed by aldehyde dehydrogenase (NAD+): putA.
* Agmatine <=> N1-[(S)-3-amino-3-carboxypropyl]agmatine. N1-[(S)-3-amino-3-carboxypropyl]agmatine + NADP+ + H2O <=> Agmatine + L-Aspartate 4-semialdehyde + NADPH + H+ (R13291, EC 1.5.1.55). Catalysed by carboxyaminopropylagmatine dehydrogenase: DEGR_06380.
* N1-[(S)-3-amino-3-carboxypropyl]agmatine <=> N1-(3-Aminopropyl)agmatine. N1-[(S)-3-amino-3-carboxypropyl]agmatine <=> N1-(3-Aminopropyl)agmatine + CO2 (R13284, EC 4.1.1.127). Catalysed by carboxyaminopropylagmatine decarboxylase: DEGR_09590.
* 5-Hydroxy-N-formylkynurenine <=> 5-Hydroxykynurenine. 5-Hydroxy-N-formylkynurenine + H2O <=> 5-Hydroxykynurenine + Formate (R04911, EC 3.5.1.9). Catalysed by arylformamidase: kynB.
* 3,4-Dihydroxymandelaldehyde <=> 3,4-Dihydroxyphenylethyleneglycol. 3,4-Dihydroxyphenylethyleneglycol + NAD+ <=> 3,4-Dihydroxymandelaldehyde + NADH + H+ (R04880, EC 1.1.1.1). Catalysed by alcohol dehydrogenase: adh.
* Creatinine <=> Creatine. Creatinine + H2O <=> Creatine (R01884, EC 3.5.2.10). Catalysed by creatinine amidohydrolase: DEGR_28230.
* L-Glutamate 5-semialdehyde <=> L-Glutamate. L-Glutamate 5-semialdehyde + NAD+ + H2O <=> L-Glutamate + NADH + H+ (R00245, EC 1.2.1.88). Catalysed by 1-pyrroline-5-carboxylate dehydrogenase: DEGR_15270, DEGR_18580.
* 3'-Phosphoadenylyl sulfate <=> Adenylyl sulfate. 3'-Phosphoadenylyl sulfate + H2O <=> Adenylyl sulfate + Orthophosphate (R00508, EC 3.1.3.7). Catalysed by bifunctional oligoribonuclease and PAP phosphatase NrnA: DEGR_13270.
* Raffinose <=> Sucrose. Raffinose + H2O <=> D-Galactose + Sucrose (R01103, EC 3.2.1.22). Catalysed by alpha-galactosidase: DEGR_14830.
* Melibiose <=> D-Glucose. Melibiose + H2O <=> D-Galactose + D-Glucose (R01101, EC 3.2.1.22). Catalysed by alpha-galactosidase: DEGR_14830.
* D-Gal alpha 1->6D-Gal alpha 1->6D-Glucose <=> D-Galactose. D-Gal alpha 1->6D-Gal alpha 1->6D-Glucose + H2O <=> D-Galactose + Melibiose (R05549, EC 3.2.1.22). Catalysed by alpha-galactosidase: DEGR_14830.
* Raffinose <=> Stachyose. Stachyose + H2O <=> Raffinose + D-Galactose (R03634, EC 3.2.1.22). Catalysed by alpha-galactosidase: DEGR_14830.
* sn-Glycerol 3-phosphate <=> Glycerone phosphate. sn-Glycerol 3-phosphate + NAD+ <=> Glycerone phosphate + NADH + H+ (R00842, EC 1.1.1.94). Catalysed by glycerol-3-phosphate dehydrogenase (NAD(P)+): gpsA (DEGR_04020).
* sn-Glycerol 3-phosphate <=> Glycerone phosphate. sn-Glycerol 3-phosphate + NADP+ <=> Glycerone phosphate + NADPH + H+ (R00844, EC 1.1.1.94). Catalysed by glycerol-3-phosphate dehydrogenase (NAD(P)+): gpsA.
* sn-Glycerol 3-phosphate <=> Glycerol. ATP + Glycerol <=> ADP + sn-Glycerol 3-phosphate (R00847, EC 2.7.1.30). Catalysed by glycerol kinase: glpK (DEGR_35080).
* sn-Glycerol 3-phosphate <=> Glycerone phosphate. sn-Glycerol 3-phosphate + FAD <=> Glycerone phosphate + FADH2 (R00848, EC 1.1.5.3). Catalysed by glycerol-3-phosphate dehydrogenase: DEGR_35070.
* sn-Glycerol 3-phosphate <=> 1-Acyl-sn-glycerol 3-phosphate. Acyl phosphate + sn-Glycerol 3-phosphate <=> 1-Acyl-sn-glycerol 3-phosphate + Orthophosphate (R12241, EC 2.3.1.275). Catalysed by acyl phosphate:glycerol-3-phosphate acyltransferase: plsY1 (DEGR_06960), plsY2 (DEGR_31160).
* 1,2-Diacyl-sn-glycerol <=> Phosphatidate. ATP + 1,2-Diacyl-sn-glycerol <=> ADP + Phosphatidate (R02240, EC 2.7.1.107). Catalysed by diacylglycerol kinase (ATP): DEGR_13540; diacylglycerol kinase (ATP): DEGR_03970, DEGR_03980, DEGR_12560.
* 1,2-Diacyl-sn-glycerol <=> 3-D-Glucosyl-1,2-diacylglycerol. UDP-glucose + 1,2-Diacyl-sn-glycerol <=> UDP + 3-D-Glucosyl-1,2-diacylglycerol (R02689, EC 2.4.1.315). Catalysed by processive 1,2-diacylglycerol beta-glucosyltransferase: DEGR_13460.

The pathway described above: Metabolic pathways - Deinococcus grandis
KEGG pathway dga01100
